Gut microbiome atlas model msp_0279: Lysine biosynthesis
Organism: Cloacibacillus porcorum (metagenomic species pangenome msp_0279)
17 reactions.
The model file names no subsystems; reactions are grouped by the subsystem or pathway that their identifiers have in BiGG, VMH, KEGG or MetaCyc, so a group may be only a fragment of its pathway.

1. (1R,2S)-1-hydroxybutane-1,2,4-tricarboxylate:NAD+ oxidoreductase (rxn01419), EC 1.1.1.87, 1.1.1.286
   NAD + Homoisocitrate => NADH + CO2 + 2-Oxoadipate  (cytosol)

2. L-2-Aminoadipate:2-oxoglutarate aminotransferase (rxn01423), EC 2.6.1.39
   2-Oxoglutarate + L-2-Aminoadipate <=> L-Glutamate + 2-Oxoadipate  (cytosol)

3. N6-(L-1,3-Dicarboxypropyl)-L-lysine:NADP+ oxidoreductase (rxn01663), EC 1.5.1.10
   H2O + NADP + Saccharopine <=> NADPH + L-Glutamate + H+ + 2-Aminoadipate 6-semialdehyde  (cytosol)

4. Acetyl-L,L-diaminopimelate aminotransferase (rxn03086), EC 2.6.1.-
   2-Oxoglutarate + N-acetyl-LL-2,6-diaminopimelate <=> L-Glutamate + L-2-Acetamido-6-oxopimelate  (cytosol)

5. N-Succinyl-L-2,6-diaminoheptanedioate:2-ocoglytarate (rxn03087), EC 2.6.1.17
   2-Oxoglutarate + N-Succinyl-L-2,6-diaminopimelate <=> L-Glutamate + N-Succinyl-L-2-amino-6-oxopimelate  (cytosol)

6. Acetyl-CoA:L-2,3,4,5-tetrahydrodipicolinate N2-acetyltransferase (rxn03030), EC 2.3.1.89
   H2O + Acetyl-CoA + tetrahydrodipicolinate <=> CoA + L-2-Acetamido-6-oxopimelate  (cytosol)

7. N6-Acetyl-LL-2,6-diaminoheptanedioate amidohydrolase (rxn01972), EC 3.5.1.47
   H2O + N-acetyl-LL-2,6-diaminopimelate => Acetate + LL-2,6-Diaminopimelate  (cytosol)

8. N-Succinyl-LL-2,6-diaminoheptanedioate amidohydrolase (rxn01973), EC 3.5.1.18
   H2O + N-Succinyl-L-2,6-diaminopimelate <=> Succinate + LL-2,6-Diaminopimelate  (cytosol)

9. LL-2,6-Diaminoheptanedioate 2-epimerase (rxn01974), EC 5.1.1.7
   LL-2,6-Diaminopimelate <=> meso-2,6-Diaminopimelate  (cytosol)

10. meso-2,6-Diaminoheptanedioate carboxy-lyase (rxn00313), EC 4.1.1.20
   H+ + meso-2,6-Diaminopimelate => CO2 + L-Lysine  (cytosol)

11. meso-2,6-diaminoheptanedioate:NADP+ oxidoreductase (deaminating) (rxn01991), EC 1.4.1.16
   H2O + NADP + meso-2,6-Diaminopimelate <=> NADPH + NH3 + H+ + L-2-Amino-6-oxopimelate  (cytosol)

12. UDP-N-acetylmuramoyl-L-alanyl-D-glutamate:meso-2,6- (rxn02011), EC 6.3.2.13
   ATP + meso-2,6-Diaminopimelate + UDP-N-acetylmuramoyl-L-alanyl-D-glutamate => ADP + Phosphate + H+ + UDP-N-acetylmuramoyl-L-alanyl-D-gamma-glutamyl-meso-2-6-diaminopimelate  (cytosol)

13. UDP-N-acetylmuramoyl-L-alanyl-D-glutamyl-meso-2,6- (rxn03164), EC 6.3.2.10, 6.3.2.15
   ATP + Ala-Ala + UDP-N-acetylmuramoyl-L-alanyl-D-gamma-glutamyl-meso-2-6-diaminopimelate => ADP + Phosphate + H+ + UDP-N-acetylmuramoyl-L-alanyl-D-glutamyl-6-carboxy-L-lysyl-D-alanyl- D-alanine  (cytosol)

14. 2-Hydroxybutane-1,2,4-tricarboxylate hydro-lyase (rxn02466), EC 4.2.1.36, 4.2.1.79
   Homocitrate <=> H2O + cis-Homoaconitate  (cytosol)

15. Homoisocitrate hydro-lyase (rxn03034), EC 4.2.1.36
   Homoisocitrate <=> H2O + cis-Homoaconitate  (cytosol)

16. 2,3,4,5-Tetrahydrodipicolinate:NAD+ oxidoreductase (rxn02928), EC 1.3.1.26
   NAD + tetrahydrodipicolinate <=> NADH + H+ + Dihydrodipicolinate  (cytosol)

17. 2,3,4,5-Tetrahydrodipicolinate:NADP+ oxidoreductase (rxn02929), EC 1.3.1.26
   NADP + tetrahydrodipicolinate <=> NADPH + H+ + Dihydrodipicolinate  (cytosol)